Starch and sucrose metabolism in Escherichia coli O104 H4 str Ec11 9990
Subsystem of AGORA2 Escherichia coli O104 H4 str Ec11 9990, a genome-scale metabolic model of Escherichia coli O104 H4 str Ec11 9990, version 2.01. It holds 25 reactions and 29 genes.

1. Amylomaltase (maltotriose), EC 2.4.1.25
   Maltose + maltotriose -> D-glucose + Maltotetraose  (cytosol)
   Genes: AK816_RS13900

2. beta-glucosidase (methyl-alpha-D-glucoside), EC 3.2.1.21
   H2O + alpha-Methyl-D-glucoside <-> D-glucose + methanol  (cytosol)
   Genes: WP_000871517.1

3. beta-glucosidase, EC 3.2.1.21
   H2O + beta-Methylglucoside <-> D-glucose + methanol  (cytosol)
   Genes: WP_000871517.1

4. Maltose phosphorylase, EC 2.4.1.8
   Maltose + phosphate <-> beta D-Glucose 1-phosphate + D-glucose  (cytosol)
   Genes: AK816_RS01790 and AK816_RS01790

5. alpha,alpha-Trehalose:orthophosphate beta-D-glucosyltransferase, EC 2.4.1.64
   phosphate + Trehalose <-> beta D-Glucose 1-phosphate + D-glucose  (cytosol)
   Genes: AK816_RS01790 and AK816_RS01790

6. Sucrose:sucrose 1F-beta-D-fructosyltransferase
   2 Sucrose <-> 1F-beta-D-Fructosylsucrose + D-glucose  (cytosol)
   Genes: WP_001297200.1 or AK816_RS24830

7. Amylomaltase (maltotetraose), EC 2.4.1.25
   Maltose + Maltotetraose -> D-glucose + maltopentaose  (cytosol)
   Genes: AK816_RS13900

8. Amylomaltase (maltopentaose), EC 2.4.1.25
   Maltose + maltopentaose -> D-glucose + Maltohexaose  (cytosol)
   Genes: AK816_RS13900

9. Amylomaltase (maltohexaose), EC 2.4.1.25
   Maltose + Maltohexaose -> D-glucose + maltoheptaose  (cytosol)
   Genes: AK816_RS13900

10. Maltodextrin phosphorylase (maltoheptaose), EC 2.4.1.1
   maltoheptaose + phosphate <-> D-Glucose 1-phosphate + Maltohexaose  (cytosol)
   Genes: WP_000081909.1 or AK816_RS13905

11. 3 phospho D glyceroyl phosphate alpha D glucose 1 phosphate 6 phosphotransferase
   3-Phospho-D-glyceroyl phosphate + D-Glucose 1-phosphate <-> 3-Phospho-D-glycerate + Alpha-D-Glucose 1,6-bisphosphate  (cytosol)
   Genes: AK816_RS16905

12. Maltodextrin phosphorylase (maltopentaose), EC 2.4.1.1
   maltopentaose + phosphate <-> D-Glucose 1-phosphate + Maltotetraose  (cytosol)
   Genes: WP_000081909.1 or AK816_RS13905

13. Maltodextrin phosphorylase (maltohexaose), EC 2.4.1.1
   Maltohexaose + phosphate <-> D-Glucose 1-phosphate + maltopentaose  (cytosol)
   Genes: WP_000081909.1 or AK816_RS13905

14. 1,4-beta-D-Glucan glucohydrolase, EC 3.2.1.21
   cellobiose + H2O -> 2 D-glucose  (cytosol)
   Genes: WP_000871517.1

15. beta-glucoside kinase, cellobiose kinase
   ATP + cellobiose -> 6-Phospho-beta-D-glucosyl-(1,4)-D-glucose + ADP + H+  (cytosol)
   Genes: WP_001116554.1 or AK816_RS00450

16. glycogen synthase (ADPGlc), EC 2.4.1.21
   ADP alpha-D-glucoside(2-) -> ADP + Glycogen + H+  (cytosol)
   Genes: AK816_RS13975

17. glycogen phosphorylase
   Glycogen + phosphate -> D-Glucose 1-phosphate  (cytosol)
   Genes: (AK816_RS13905 or WP_000081909.1) or (AK816_RS13970 or WP_000993449.1)

18. Alpha-Glucosidase, EC 3.2.1.20
   H2O + Maltose -> 2 D-glucose  (cytosol)
   Genes: WP_000695479.1 or AK816_RS21925 or (WP_000649004.1 or AK816_RS23470)

19. maltose-6-phosphate hydrolase, EC 3.2.1.122
   H2O + Maltose 6-phosphate -> D-Glucose 6-phosphate + D-glucose  (cytosol)

20. alpha,alpha-trehalose-phosphate synthase (UDP-forming), EC 2.4.1.15
   D-Glucose 6-phosphate + UDPglucose -> H+ + alpha,alpha-Trehalose 6-phosphate + UDP  (cytosol)
   Genes: AK816_RS05485

21. trehalose-6-phosphate hydrolase, EC 3.2.1.93
   H2O + alpha,alpha-Trehalose 6-phosphate -> D-Glucose 6-phosphate + D-glucose  (cytosol)
   Genes: AK816_RS18785

22. trehalose-phosphatase, EC 3.1.3.12
   H2O + alpha,alpha-Trehalose 6-phosphate -> phosphate + Trehalose  (cytosol)
   Genes: AK816_RS05490

23. Alpha, Alpha-Trehalase, EC 3.2.1.28
   H2O + Trehalose -> 2 D-glucose  (cytosol)
   Genes: (WP_000934203.1 or WP_000841714.1 or AK816_RS00820) or AK816_RS14595 or (WP_000945924.1 or AK816_RS03400)

24. maltose O-acetyltransferase, EC 2.3.1.79
   Acetyl-CoA + Maltose <-> Acetyl-maltose + CoA  (cytosol)
   Genes: WP_000102564.1 or AK816_RS22225

25. UDPglucose Pyrophosphohydrolase, EC 3.6.1.45, 3.6.1.8, 3.6.1.9
   H2O + UDPglucose -> D-Glucose 1-phosphate + 2 H+ + UMP  (cytosol)
   Genes: AK816_RS22335

Genes: AK816_RS13900, WP_000871517.1, WP_001116554.1, AK816_RS00450, AK816_RS16905, AK816_RS13905, WP_000081909.1, AK816_RS13970, WP_000993449.1, AK816_RS13975, WP_000695479.1, AK816_RS21925, WP_000649004.1, AK816_RS23470, WP_000102564.1, AK816_RS22225, AK816_RS01790, WP_001297200.1, AK816_RS24830, AK816_RS18785, AK816_RS05490, AK816_RS05485, WP_000934203.1, WP_000841714.1, AK816_RS00820, AK816_RS14595, WP_000945924.1, AK816_RS03400, AK816_RS22335